B_producta (DriesClose/Validation-PaRMMoSaHN): sucrose degradation IV (sucrose phosphorylase)
Organism: an organism or community that the file does not name
13 reactions and 9 genes.

- Phosphate + Sucrose -> Glucose-1-phosphate + D-Fructose in the cytosol. sucrose:phosphate alpha-D-glucosyltransferase (EC 2.4.1.7), encoded by OCPOBL_18625.
- ATP + D-Fructose -> H+ + ADP + D-fructose-6-phosphate in the cytosol. ATP:D-fructose 6-phosphotransferase (EC 2.7.1.4), encoded by OCPOBL_15080.
- D-glucose-6-phosphate <-> D-fructose-6-phosphate in the cytosol. D-glucose-6-phosphate aldose-ketose-isomerase (EC 5.3.1.9), encoded by OCPOBL_16605 or OCPOBL_20340.
- beta-D-Glucose 6-phosphate <-> D-fructose-6-phosphate in the cytosol. beta-D-Glucose 6-phosphate ketol-isomerase (EC 5.3.1.9), encoded by OCPOBL_16605 or OCPOBL_20340.
- ATP + D-Fructose -> H+ + ADP + 6-O-phosphonato-beta-D-fructofuranose in the cytosol. ATP:D-fructose 6-phosphotransferase (EC 2.7.1.4), encoded by OCPOBL_15080.
- 6-O-phosphonato-alpha-D-glucopyranose <-> 6-O-phosphonato-beta-D-fructofuranose in the cytosol. alpha-D-Glucose 6-phosphate ketol-isomerase (EC 5.3.1.9), encoded by OCPOBL_16605 or OCPOBL_20340.
- Glucose-1-phosphate <-> D-glucose-6-phosphate in the cytosol. alpha-D-Glucose 1-phosphate 1,6-phosphomutase (EC 5.4.2.2, 2.7.5.1), encoded by OCPOBL_10225 or OCPOBL_27565.
- D-glucose-6-phosphate <-> beta-D-Glucose 6-phosphate in the cytosol. alpha-D-Glucose 6-phosphate ketol-isomerase (EC 5.3.1.9), encoded by OCPOBL_16605 or OCPOBL_20340.
- Glucose-1-phosphate <-> beta-D-Glucose 6-phosphate in the cytosol. alpha-D-glucose 1,6-phosphomutase (EC 5.4.2.2, 2.7.5.1), encoded by OCPOBL_10225 or OCPOBL_27565.
- Ribose 1-phosphate <-> ribose-5-phosphate in the cytosol. D-Ribose 1,5-phosphomutase (EC 5.4.2.7, 2.7.5.6), encoded by OCPOBL_01115 or OCPOBL_10225 or OCPOBL_11070 or OCPOBL_15870 or OCPOBL_27565.
- alpha-D-Hexose 1-phosphate <-> alpha-D-Hexose 6-phosphate in the cytosol. alpha-D-Hexose 1-phosphate 1,6-phosphomutase (EC 5.4.2.2, 2.7.5.1), encoded by OCPOBL_10225 or OCPOBL_27565.
- Ribose 1-phosphate <-> alpha-D-Ribose 5-phosphate in the cytosol. D-Ribose 1,5-phosphomutase (EC 5.4.2.7, 2.7.5.6), encoded by OCPOBL_01115 or OCPOBL_10225 or OCPOBL_11070 or OCPOBL_15870 or OCPOBL_27565.
- ATP + FRUCTOSE -> H+ + ADP + 6-O-phosphonato-beta-D-fructofuranose in the cytosol. ATP:D-fructose 6-phosphotransferase (EC 2.7.1.4), encoded by OCPOBL_15080.